# Chloroalkane and chloroalkene degradation - Escherichia coli K-12 BW2952
KEGG pathway ebw00625
Organism: Escherichia coli K-12 BW2952 (Prokaryotes > Bacteria > Enterobacteria > Escherichia)
The steps and any description are KEGG's general ones. This genome's genes are matched to them by orthology.
Class: Metabolism > Xenobiotics biodegradation and metabolism

[Reactions]
* trans-3-Chloro-2-propene-1-ol => trans-3-Chloroallyl aldehyde. trans-3-Chloro-2-propene-1-ol + NAD+ <=> trans-3-Chloroallyl aldehyde + NADH + H+ (R05233, EC 1.1.1.1). Catalysed by S-(hydroxymethyl)glutathione dehydrogenase / alcohol dehydrogenase: frmA (BWG_0245); acetaldehyde dehydrogenase / alcohol dehydrogenase: adhE (BWG_1066); alcohol dehydrogenase, propanol-preferring: adhP (BWG_1299); alcohol dehydrogenase: yiaY (BWG_3279).
* cis-3-Chloro-2-propene-1-ol => cis-3-Chloroallyl aldehyde. cis-3-Chloro-2-propene-1-ol + NAD+ <=> cis-3-Chloroallyl aldehyde + NADH + H+ (R05234, EC 1.1.1.1). Catalysed by S-(hydroxymethyl)glutathione dehydrogenase / alcohol dehydrogenase: frmA; acetaldehyde dehydrogenase / alcohol dehydrogenase: adhE; alcohol dehydrogenase, propanol-preferring: adhP; alcohol dehydrogenase: yiaY.
